Phenylalanine metabolism in Bifidobacterium animalis lactis BB-12
Subsystem of AGORA 1.03 Bifidobacterium animalis lactis BB-12, a genome-scale metabolic model of Bifidobacterium animalis lactis BB-12. It holds 11 reactions and 12 genes.

- D-Erythrose 4-phosphate + H2O + Phosphoenolpyruvate → 2-Dehydro-3-deoxy-D-arabino-heptonate 7-phosphate + phosphate in the cytosol. 3-deoxy-D-arabino-heptulosonate 7-phosphate synthetase (EC 2.5.1.54), encoded by 552531.5.peg.847 or 552531.5.peg.849.
- 2-Dehydro-3-deoxy-D-arabino-heptonate 7-phosphate → 3-Dehydroquinate + phosphate in the cytosol. 3-dehydroquinate synthase (EC 4.2.3.4), encoded by 552531.5.peg.1434.
- 3-Dehydroquinate → 3-Dehydroshikimate + H2O in the cytosol. 3-dehydroquinate dehydratase, irreversible (EC 4.2.1.10), encoded by 552531.5.peg.1433.
- 3-Dehydroshikimate + H+ + NADPH ⇌ NADP+ + Shikimate in the cytosol. shikimate dehydrogenase (EC 1.1.1.25, 1.1.1.282), encoded by 552531.5.peg.1351.
- ATP + Shikimate → ADP + H+ + Shikimate 5-phosphate in the cytosol. shikimate kinase (EC 2.7.1.71), encoded by 552531.3.peg.1414.
- Phosphoenolpyruvate + Shikimate 5-phosphate ⇌ 5-O-(1-Carboxyvinyl)-3-phosphoshikimate + phosphate in the cytosol. 3-phosphoshikimate 1-carboxyvinyltransferase (EC 2.5.1.19), encoded by 552531.5.peg.1475.
- 5-O-(1-Carboxyvinyl)-3-phosphoshikimate → chorismate + phosphate in the cytosol. chorismate synthase (EC 4.2.3.5), encoded by 552531.3.peg.1415.
- chorismate → Prephenate in the cytosol. chorismate mutase (EC 5.4.99.5), encoded by 552531.5.peg.334.
- L-Arogenate + Oxaloacetate ⇌ L-aspartate(1-) + Prephenate in the cytosol. L-arogenate:2-oxoglutarate aminotransferase, encoded by 552531.5.peg.759.
- H+ + Prephenate → CO2 + H2O + keto-phenylpyruvate in the cytosol. prephenate dehydratase (EC 4.2.1.51, 4.2.1.91), encoded by 552531.5.peg.23.
- 2-Oxoglutarate + L-phenylalanine ⇌ L-glutamate(1-) + keto-phenylpyruvate in the cytosol. Phenylalanine Transaminase (EC 2.6.1.1, 2.6.1.5, 2.6.1.57), encoded by 552531.3.peg.99.

Genes: 552531.5.peg.334, 552531.3.peg.1415, 552531.5.peg.847, 552531.5.peg.849, 552531.5.peg.1434, 552531.5.peg.1433, 552531.5.peg.759, 552531.3.peg.99, 552531.5.peg.23, 552531.5.peg.1475, 552531.5.peg.1351, 552531.3.peg.1414